Benzoate degradation - Shewanella sp. ANA-3
KEGG pathway shn00362
Organism: Shewanella sp. ANA-3 (Prokaryotes > Bacteria > other Gammaproteobacteria > Shewanella)
Derived from the reference map by orthology, which does not show that the pathway is active here.
Class: Metabolism > Xenobiotics biodegradation and metabolism

## Reactions
3-Oxoadipyl-CoA => Succinyl-CoA + Acetyl-CoA. Succinyl-CoA + Acetyl-CoA <=> CoA + 3-Oxoadipyl-CoA (R00829, EC 2.3.1.16). Catalysed by acetyl-CoA acyltransferase: Shewana3_1460, Shewana3_0023.
2-Carboxy-2,5-dihydro-5-oxofuran-2-acetate <=> 2-Oxo-2,3-dihydrofuran-5-acetate. 2-Carboxy-2,5-dihydro-5-oxofuran-2-acetate <=> 2-Oxo-2,3-dihydrofuran-5-acetate + CO2 (R03470, EC 4.1.1.44). Catalysed by 4-carboxymuconolactone decarboxylase: Shewana3_3552.
3-Hydroxypimeloyl-CoA => 3-Oxopimeloyl-CoA. 3-Hydroxypimeloyl-CoA + NAD+ <=> 3-Oxopimeloyl-CoA + NADH + H+ (R05305, EC 1.1.1.35). Catalysed by 3-hydroxyacyl-CoA dehydrogenase / enoyl-CoA hydratase / 3-hydroxybutyryl-CoA epimerase: Shewana3_1461; 3-hydroxyacyl-CoA dehydrogenase / enoyl-CoA hydratase / 3-hydroxybutyryl-CoA epimerase / enoyl-CoA isomerase: Shewana3_0024.
3-Oxopimeloyl-CoA => Glutaryl-CoA. 3-Oxopimeloyl-CoA + CoA <=> Glutaryl-CoA + Acetyl-CoA (R05586, EC 2.3.1.16). Catalysed by acetyl-CoA acyltransferase: Shewana3_1460, Shewana3_0023.
Crotonoyl-CoA => (S)-3-Hydroxybutanoyl-CoA. (S)-3-Hydroxybutanoyl-CoA <=> Crotonoyl-CoA + H2O (R03026, EC 4.2.1.17). Catalysed by 3-hydroxyacyl-CoA dehydrogenase / enoyl-CoA hydratase / 3-hydroxybutyryl-CoA epimerase: Shewana3_1461; 3-hydroxyacyl-CoA dehydrogenase / enoyl-CoA hydratase / 3-hydroxybutyryl-CoA epimerase / enoyl-CoA isomerase: Shewana3_0024.
Acetoacetyl-CoA => Acetyl-CoA. 2 Acetyl-CoA <=> CoA + Acetoacetyl-CoA (R00238, EC 2.3.1.16, 2.3.1.9). Catalysed by acetyl-CoA C-acetyltransferase: Shewana3_2771; acetyl-CoA acyltransferase: Shewana3_1460, Shewana3_0023.
Glutaconyl-1-CoA => Crotonoyl-CoA. Glutaconyl-1-CoA <=> Crotonoyl-CoA + CO2 (R03028, EC 1.3.8.6, 7.2.4.5). Catalysed by carboxybiotin decarboxylase: Shewana3_3164.
